Lactobacillus paraplantarum strain CRL 1905 (Tjmoutinho/Lactobacillus): Glycine, serine and threonine metabolism
Organism: Lactiplantibacillus paraplantarum
10 reactions and 11 genes.
The model file names no subsystems; reactions are grouped by the subsystem or pathway that their identifiers have in BiGG, VMH, KEGG or MetaCyc, so a group may be only a fragment of its pathway.

reaction | equation | compartment | EC | gene rule | PMID
L-serine ammonia-lyase | L-Serine => NH3 + Pyruvate | cytosol | 4.2.1.13, 4.3.1.17, 4.3.1.19 | 60520_._4_._peg_._956 and 60520_._4_._peg_._957 | -
ATP:L-aspartate 4-phosphotransferase | ATP + L-Aspartate <=> ADP + 4-Phospho-L-aspartate | cytosol | 2.7.2.4 | 60520_._4_._peg_._982 | -
ATP:(R)-glycerate 3-phosphotransferase | ATP + Glycerate <=> ADP + H+ + 3-Phosphoglycerate | cytosol | 2.7.1.31 | 60520_._4_._peg_._656 | -
3-Phospho-D-glycerate:NAD+ 2-oxidoreductase | NAD + 3-Phosphoglycerate <=> NADH + H+ + 3-Phosphonooxypyruvate | cytosol | 1.1.1.95 | 60520_._4_._peg_._276 | -
3-Phosphoserine:2-oxoglutarate aminotransferase | 2-Oxoglutarate + phosphoserine <=> L-Glutamate + 3-Phosphonooxypyruvate | cytosol | 2.6.1.52 | 60520_._4_._peg_._275 | -
rxn12191 | NADP + Choline <=> NADPH + H+ + Betaine aldehyde | cytosol | 1.1.1.-, 1.1.1.1 | 60520_._4_._peg_._1592 or 60520_._4_._peg_._470 or 60520_._4_._peg_._57 | -
choline dehydrogenase | NAD + Choline <=> NADH + H+ + Betaine aldehyde | cytosol | 1.1.1.1 | 60520_._4_._peg_._1592 or 60520_._4_._peg_._470 or 60520_._4_._peg_._57 | -
S-aminomethyldihydrolipoylprotein:(6S)-tetrahydrofolate aminomethyltransferase (ammonia-forming) | Tetrahydrofolate + S-Aminomethyldihydrolipoylprotein => NH3 + 5-10-Methylenetetrahydrofolate + Dihydrolipolprotein | cytosol | 2.1.2.10 | 60520_._4_._peg_._1460 | -
S-Adenosyl-L-methionine:glycine N-methyltransferase | S-Adenosyl-homocysteine + H+ + Sarcosine => S-Adenosyl-L-methionine + Glycine | cytosol | 2.1.1.156, 2.1.1.162, 2.1.1.20 | - | -
L-Arginine:glycine amidinotransferase | Glycine + L-Arginine <=> Ornithine + Glycocyamine | cytosol | 2.1.4.1 | 60520_._4_._peg_._1045 | -

Genes: 60520_._4_._peg_._956, 60520_._4_._peg_._957, 60520_._4_._peg_._982, 60520_._4_._peg_._656, 60520_._4_._peg_._1045, 60520_._4_._peg_._1592, 60520_._4_._peg_._470, 60520_._4_._peg_._57, 60520_._4_._peg_._276, 60520_._4_._peg_._1460, 60520_._4_._peg_._275